E. coli iJR904 (bioasp/meneco-pp): Threonine and Lysine Metabolism
Organism: an organism or community that the file does not name
10 reactions.
The model file names no subsystems; reactions are grouped by the subsystem or pathway that their identifiers have in BiGG, VMH, KEGG or MetaCyc, so a group may be only a fragment of its pathway.

1. L-2-amino-3-oxobutanoate decarboxylation (spontaneous), EC 1.1.1.381
   L-2-Amino-3-oxobutanoate + H+ → CO2 + Aminoacetone  (cytosol)

2. Diaminopimelate decarboxylase, EC 4.1.1.20
   Meso-2,6-Diaminoheptanedioate + H+ → CO2 + lys-L  (cytosol)

3. Homoserine dehydrogenase (NADPH), EC 1.1.1.3
   hom-L + NADP+ ⇌ H+ + NADPH + L-Aspartate 4-semialdehyde  (cytosol)

4. Aspartate-semialdehyde dehydrogenase, EC 1.2.1.11
   L-Aspartate 4-semialdehyde + NADP+ + Phosphate ⇌ H+ + NADPH + 4-Phospho-L-aspartate  (cytosol)

5. Dihydrodipicolinate synthase
   L-Aspartate 4-semialdehyde + Pyruvate → 2,3-Dihydrodipicolinate + H+ + 2 H2O  (cytosol)

6. Dihydrodipicolinate reductase (NADPH), EC 1.3.1.26
   2,3-Dihydrodipicolinate + H+ + NADPH → NADP+ + 2,3,4,5-Tetrahydrodipicolinate  (cytosol)

7. Tetrahydrodipicolinate succinylase, EC 2.3.1.117
   H2O + Succinyl-CoA + 2,3,4,5-Tetrahydrodipicolinate → N-Succinyl-2-L-amino-6-oxoheptanedioate + CoA  (cytosol)

8. Succinyldiaminopimelate transaminase, EC 2.6.1.17
   2-Oxoglutarate + N-Succinyl-LL-2,6-diaminoheptanedioate ⇌ glu-L + N-Succinyl-2-L-amino-6-oxoheptanedioate  (cytosol)

9. Homoserine kinase, EC 2.7.1.39
   ATP C10H12N5O13P3 + hom-L → ADP C10H12N5O10P2 + H+ + O-Phospho-L-homoserine  (cytosol)

10. Threonine synthase, EC 4.2.3.1
   H2O + O-Phospho-L-homoserine → thr-L + Phosphate  (cytosol)